modelKMX_Inulinase (edkerk/pcSecYeastSpecies): Reactions with no subsystem (part 84 of 106)
Organism: an organism or community that the file does not name
17131 reactions and 738 genes.

15475. r_KLMA_60131_peptide_translation
   577 ATP + 1154 H2O + 577 GTP + 19 Val-tRNA(Val) + 22 Ile-tRNA(Ile) + 20 Leu-tRNA(Leu) + 6 Trp-tRNA(Trp) + 4 Met-tRNA(Met) + 2 Cys-tRNA(Cys) + 7 His-tRNA(His) + 9 Tyr-tRNA(Tyr) + 25 Ala-tRNA(Ala) + 16 Asn-tRNA(Asn) + 7 Gln-tRNA(Gln) + 16 Gly-tRNA(Gly) + 28 Lys-tRNA(Lys) + 11 Phe-tRNA(Phe) + 18 Pro-tRNA(Pro) + 10 Ser-tRNA(Ser) + 16 Thr-tRNA(Thr) + 22 Asp-tRNA(Asp) + 7 s_0428 + 23 s_0748 → 1154 H+ + 577 ADP + 1154 phosphate + 577 GDP + 19 tRNA(Val), cytoplasmic + 22 tRNA(Ile), cytoplasmic + 20 tRNA(Leu), cytoplasmic + 6 tRNA(Trp), cytoplasmic + 4 tRNA(Met), cytoplasmic + 2 tRNA(Cys), cytoplasmic + 7 tRNA(His), cytoplasmic + 9 tRNA(Tyr), cytoplasmic + 25 tRNA(Ala), cytoplasmic + 16 tRNA(Asn), cytoplasmic + 7 tRNA(Gln), cytoplasmic + 16 tRNA(Gly), cytoplasmic + 28 tRNA(Lys), cytoplasmic + 11 tRNA(Phe), cytoplasmic + 18 tRNA(Pro), cytoplasmic + 10 tRNA(Ser), cytoplasmic + 16 tRNA(Thr), cytoplasmic + 22 tRNA(Asp), cytoplasmic + KLMA 60131 peptide + 7 s_1583 + 23 s_1591  (cytoplasm)

15476. r_KLMA_60162_peptide_translation
   1069 ATP + 2138 H2O + 1069 GTP + 40 Val-tRNA(Val) + 30 Ile-tRNA(Ile) + 36 Leu-tRNA(Leu) + 6 Trp-tRNA(Trp) + 16 Met-tRNA(Met) + 4 Cys-tRNA(Cys) + 17 His-tRNA(His) + 9 Tyr-tRNA(Tyr) + 27 Ala-tRNA(Ala) + 25 Asn-tRNA(Asn) + 9 Gln-tRNA(Gln) + 33 Gly-tRNA(Gly) + 37 Lys-tRNA(Lys) + 11 Phe-tRNA(Phe) + 28 Pro-tRNA(Pro) + 47 Ser-tRNA(Ser) + 31 Thr-tRNA(Thr) + 71 Asp-tRNA(Asp) + 20 s_0428 + 37 s_0748 → 2138 H+ + 1069 ADP + 2138 phosphate + 1069 GDP + 40 tRNA(Val), cytoplasmic + 30 tRNA(Ile), cytoplasmic + 36 tRNA(Leu), cytoplasmic + 6 tRNA(Trp), cytoplasmic + 16 tRNA(Met), cytoplasmic + 4 tRNA(Cys), cytoplasmic + 17 tRNA(His), cytoplasmic + 9 tRNA(Tyr), cytoplasmic + 27 tRNA(Ala), cytoplasmic + 25 tRNA(Asn), cytoplasmic + 9 tRNA(Gln), cytoplasmic + 33 tRNA(Gly), cytoplasmic + 37 tRNA(Lys), cytoplasmic + 11 tRNA(Phe), cytoplasmic + 28 tRNA(Pro), cytoplasmic + 47 tRNA(Ser), cytoplasmic + 31 tRNA(Thr), cytoplasmic + 71 tRNA(Asp), cytoplasmic + KLMA 60162 peptide + 20 s_1583 + 37 s_1591  (cytoplasm)

15477. r_KLMA_60164_peptide_translation
   541 ATP + 1082 H2O + 541 GTP + 18 Val-tRNA(Val) + 16 Ile-tRNA(Ile) + 13 Leu-tRNA(Leu) + 8 Trp-tRNA(Trp) + 5 Met-tRNA(Met) + 6 Cys-tRNA(Cys) + 4 His-tRNA(His) + 6 Tyr-tRNA(Tyr) + 24 Ala-tRNA(Ala) + 15 Asn-tRNA(Asn) + 14 Gln-tRNA(Gln) + 16 Gly-tRNA(Gly) + 23 Lys-tRNA(Lys) + 8 Phe-tRNA(Phe) + 19 Pro-tRNA(Pro) + 18 Ser-tRNA(Ser) + 11 Thr-tRNA(Thr) + 20 Asp-tRNA(Asp) + 11 s_0428 + 15 s_0748 → 1082 H+ + 541 ADP + 1082 phosphate + 541 GDP + 18 tRNA(Val), cytoplasmic + 16 tRNA(Ile), cytoplasmic + 13 tRNA(Leu), cytoplasmic + 8 tRNA(Trp), cytoplasmic + 5 tRNA(Met), cytoplasmic + 6 tRNA(Cys), cytoplasmic + 4 tRNA(His), cytoplasmic + 6 tRNA(Tyr), cytoplasmic + 24 tRNA(Ala), cytoplasmic + 15 tRNA(Asn), cytoplasmic + 14 tRNA(Gln), cytoplasmic + 16 tRNA(Gly), cytoplasmic + 23 tRNA(Lys), cytoplasmic + 8 tRNA(Phe), cytoplasmic + 19 tRNA(Pro), cytoplasmic + 18 tRNA(Ser), cytoplasmic + 11 tRNA(Thr), cytoplasmic + 20 tRNA(Asp), cytoplasmic + KLMA 60164 peptide + 11 s_1583 + 15 s_1591  (cytoplasm)

15478. r_KLMA_60167_peptide_translation
   679 ATP + 1358 H2O + 679 GTP + 32 Val-tRNA(Val) + 20 Ile-tRNA(Ile) + 33 Leu-tRNA(Leu) + 5 Met-tRNA(Met) + Cys-tRNA(Cys) + 7 His-tRNA(His) + 4 Tyr-tRNA(Tyr) + 28 Ala-tRNA(Ala) + 16 Asn-tRNA(Asn) + 11 Gln-tRNA(Gln) + 31 Gly-tRNA(Gly) + 24 Lys-tRNA(Lys) + 13 Phe-tRNA(Phe) + 17 Pro-tRNA(Pro) + 22 Ser-tRNA(Ser) + 25 Thr-tRNA(Thr) + 16 Asp-tRNA(Asp) + 13 s_0428 + 21 s_0748 → 1358 H+ + 679 ADP + 1358 phosphate + 679 GDP + 32 tRNA(Val), cytoplasmic + 20 tRNA(Ile), cytoplasmic + 33 tRNA(Leu), cytoplasmic + 5 tRNA(Met), cytoplasmic + tRNA(Cys), cytoplasmic + 7 tRNA(His), cytoplasmic + 4 tRNA(Tyr), cytoplasmic + 28 tRNA(Ala), cytoplasmic + 16 tRNA(Asn), cytoplasmic + 11 tRNA(Gln), cytoplasmic + 31 tRNA(Gly), cytoplasmic + 24 tRNA(Lys), cytoplasmic + 13 tRNA(Phe), cytoplasmic + 17 tRNA(Pro), cytoplasmic + 22 tRNA(Ser), cytoplasmic + 25 tRNA(Thr), cytoplasmic + 16 tRNA(Asp), cytoplasmic + KLMA 60167 peptide + 13 s_1583 + 21 s_1591  (cytoplasm)

15479. r_KLMA_60176_peptide_translation
   783 ATP + 1566 H2O + 783 GTP + 25 Val-tRNA(Val) + 16 Ile-tRNA(Ile) + 34 Leu-tRNA(Leu) + 4 Trp-tRNA(Trp) + 2 Met-tRNA(Met) + Cys-tRNA(Cys) + 20 His-tRNA(His) + 17 Tyr-tRNA(Tyr) + 26 Ala-tRNA(Ala) + 8 Asn-tRNA(Asn) + 17 Gln-tRNA(Gln) + 23 Gly-tRNA(Gly) + 22 Lys-tRNA(Lys) + 21 Phe-tRNA(Phe) + 30 Pro-tRNA(Pro) + 25 Ser-tRNA(Ser) + 20 Thr-tRNA(Thr) + 29 Asp-tRNA(Asp) + 26 s_0428 + 25 s_0748 → 1566 H+ + 783 ADP + 1566 phosphate + 783 GDP + 25 tRNA(Val), cytoplasmic + 16 tRNA(Ile), cytoplasmic + 34 tRNA(Leu), cytoplasmic + 4 tRNA(Trp), cytoplasmic + 2 tRNA(Met), cytoplasmic + tRNA(Cys), cytoplasmic + 20 tRNA(His), cytoplasmic + 17 tRNA(Tyr), cytoplasmic + 26 tRNA(Ala), cytoplasmic + 8 tRNA(Asn), cytoplasmic + 17 tRNA(Gln), cytoplasmic + 23 tRNA(Gly), cytoplasmic + 22 tRNA(Lys), cytoplasmic + 21 tRNA(Phe), cytoplasmic + 30 tRNA(Pro), cytoplasmic + 25 tRNA(Ser), cytoplasmic + 20 tRNA(Thr), cytoplasmic + 29 tRNA(Asp), cytoplasmic + KLMA 60176 peptide + 26 s_1583 + 25 s_1591  (cytoplasm)

15480. r_KLMA_60180_peptide_translation
   1229 ATP + 2458 H2O + 1229 GTP + 38 Val-tRNA(Val) + 45 Ile-tRNA(Ile) + 58 Leu-tRNA(Leu) + 9 Trp-tRNA(Trp) + 16 Met-tRNA(Met) + 9 Cys-tRNA(Cys) + 7 His-tRNA(His) + 15 Tyr-tRNA(Tyr) + 49 Ala-tRNA(Ala) + 25 Asn-tRNA(Asn) + 24 Gln-tRNA(Gln) + 50 Gly-tRNA(Gly) + 27 Lys-tRNA(Lys) + 41 Phe-tRNA(Phe) + 22 Pro-tRNA(Pro) + 54 Ser-tRNA(Ser) + 37 Thr-tRNA(Thr) + 28 Asp-tRNA(Asp) + 25 s_0428 + 35 s_0748 → 2458 H+ + 1229 ADP + 2458 phosphate + 1229 GDP + 38 tRNA(Val), cytoplasmic + 45 tRNA(Ile), cytoplasmic + 58 tRNA(Leu), cytoplasmic + 9 tRNA(Trp), cytoplasmic + 16 tRNA(Met), cytoplasmic + 9 tRNA(Cys), cytoplasmic + 7 tRNA(His), cytoplasmic + 15 tRNA(Tyr), cytoplasmic + 49 tRNA(Ala), cytoplasmic + 25 tRNA(Asn), cytoplasmic + 24 tRNA(Gln), cytoplasmic + 50 tRNA(Gly), cytoplasmic + 27 tRNA(Lys), cytoplasmic + 41 tRNA(Phe), cytoplasmic + 22 tRNA(Pro), cytoplasmic + 54 tRNA(Ser), cytoplasmic + 37 tRNA(Thr), cytoplasmic + 28 tRNA(Asp), cytoplasmic + KLMA 60180 peptide + 25 s_1583 + 35 s_1591  (cytoplasm)

15481. r_KLMA_60181_peptide_translation
   891 ATP + 1782 H2O + 891 GTP + 40 Val-tRNA(Val) + 28 Ile-tRNA(Ile) + 40 Leu-tRNA(Leu) + 3 Trp-tRNA(Trp) + 10 Met-tRNA(Met) + 7 Cys-tRNA(Cys) + 5 His-tRNA(His) + 8 Tyr-tRNA(Tyr) + 46 Ala-tRNA(Ala) + 25 Asn-tRNA(Asn) + 17 Gln-tRNA(Gln) + 32 Gly-tRNA(Gly) + 31 Lys-tRNA(Lys) + 17 Phe-tRNA(Phe) + 13 Pro-tRNA(Pro) + 31 Ser-tRNA(Ser) + 29 Thr-tRNA(Thr) + 32 Asp-tRNA(Asp) + 12 s_0428 + 19 s_0748 → 1782 H+ + 891 ADP + 1782 phosphate + 891 GDP + 40 tRNA(Val), cytoplasmic + 28 tRNA(Ile), cytoplasmic + 40 tRNA(Leu), cytoplasmic + 3 tRNA(Trp), cytoplasmic + 10 tRNA(Met), cytoplasmic + 7 tRNA(Cys), cytoplasmic + 5 tRNA(His), cytoplasmic + 8 tRNA(Tyr), cytoplasmic + 46 tRNA(Ala), cytoplasmic + 25 tRNA(Asn), cytoplasmic + 17 tRNA(Gln), cytoplasmic + 32 tRNA(Gly), cytoplasmic + 31 tRNA(Lys), cytoplasmic + 17 tRNA(Phe), cytoplasmic + 13 tRNA(Pro), cytoplasmic + 31 tRNA(Ser), cytoplasmic + 29 tRNA(Thr), cytoplasmic + 32 tRNA(Asp), cytoplasmic + KLMA 60181 peptide + 12 s_1583 + 19 s_1591  (cytoplasm)

15482. r_KLMA_60187_peptide_translation
   1253 ATP + 2506 H2O + 1253 GTP + 61 Val-tRNA(Val) + 30 Ile-tRNA(Ile) + 46 Leu-tRNA(Leu) + 10 Trp-tRNA(Trp) + 21 Met-tRNA(Met) + 5 Cys-tRNA(Cys) + 21 His-tRNA(His) + 28 Tyr-tRNA(Tyr) + 27 Ala-tRNA(Ala) + 47 Asn-tRNA(Asn) + 19 Gln-tRNA(Gln) + 41 Gly-tRNA(Gly) + 39 Lys-tRNA(Lys) + 30 Phe-tRNA(Phe) + 31 Pro-tRNA(Pro) + 24 Ser-tRNA(Ser) + 46 Thr-tRNA(Thr) + 52 Asp-tRNA(Asp) + 11 s_0428 + 37 s_0748 → 2506 H+ + 1253 ADP + 2506 phosphate + 1253 GDP + 61 tRNA(Val), cytoplasmic + 30 tRNA(Ile), cytoplasmic + 46 tRNA(Leu), cytoplasmic + 10 tRNA(Trp), cytoplasmic + 21 tRNA(Met), cytoplasmic + 5 tRNA(Cys), cytoplasmic + 21 tRNA(His), cytoplasmic + 28 tRNA(Tyr), cytoplasmic + 27 tRNA(Ala), cytoplasmic + 47 tRNA(Asn), cytoplasmic + 19 tRNA(Gln), cytoplasmic + 41 tRNA(Gly), cytoplasmic + 39 tRNA(Lys), cytoplasmic + 30 tRNA(Phe), cytoplasmic + 31 tRNA(Pro), cytoplasmic + 24 tRNA(Ser), cytoplasmic + 46 tRNA(Thr), cytoplasmic + 52 tRNA(Asp), cytoplasmic + KLMA 60187 peptide + 11 s_1583 + 37 s_1591  (cytoplasm)

15483. r_KLMA_60192_peptide_translation
   1743 ATP + 3486 H2O + 1743 GTP + 63 Val-tRNA(Val) + 61 Ile-tRNA(Ile) + 97 Leu-tRNA(Leu) + 14 Trp-tRNA(Trp) + 32 Met-tRNA(Met) + 8 Cys-tRNA(Cys) + 23 His-tRNA(His) + 30 Tyr-tRNA(Tyr) + 49 Ala-tRNA(Ala) + 42 Asn-tRNA(Asn) + 30 Gln-tRNA(Gln) + 50 Gly-tRNA(Gly) + 40 Lys-tRNA(Lys) + 51 Phe-tRNA(Phe) + 25 Pro-tRNA(Pro) + 73 Ser-tRNA(Ser) + 38 Thr-tRNA(Thr) + 46 Asp-tRNA(Asp) + 37 s_0428 + 62 s_0748 → 3486 H+ + 1743 ADP + 3486 phosphate + 1743 GDP + 63 tRNA(Val), cytoplasmic + 61 tRNA(Ile), cytoplasmic + 97 tRNA(Leu), cytoplasmic + 14 tRNA(Trp), cytoplasmic + 32 tRNA(Met), cytoplasmic + 8 tRNA(Cys), cytoplasmic + 23 tRNA(His), cytoplasmic + 30 tRNA(Tyr), cytoplasmic + 49 tRNA(Ala), cytoplasmic + 42 tRNA(Asn), cytoplasmic + 30 tRNA(Gln), cytoplasmic + 50 tRNA(Gly), cytoplasmic + 40 tRNA(Lys), cytoplasmic + 51 tRNA(Phe), cytoplasmic + 25 tRNA(Pro), cytoplasmic + 73 tRNA(Ser), cytoplasmic + 38 tRNA(Thr), cytoplasmic + 46 tRNA(Asp), cytoplasmic + KLMA 60192 peptide + 37 s_1583 + 62 s_1591  (cytoplasm)

15484. r_KLMA_60198_peptide_translation
   143 ATP + 286 H2O + 143 GTP + 8 Val-tRNA(Val) + 8 Ile-tRNA(Ile) + 6 Leu-tRNA(Leu) + 2 Met-tRNA(Met) + Cys-tRNA(Cys) + His-tRNA(His) + 3 Tyr-tRNA(Tyr) + 6 Ala-tRNA(Ala) + 2 Asn-tRNA(Asn) + 5 Gln-tRNA(Gln) + 5 Gly-tRNA(Gly) + 10 Lys-tRNA(Lys) + 4 Phe-tRNA(Phe) + 3 Pro-tRNA(Pro) + Thr-tRNA(Thr) + Asp-tRNA(Asp) + s_0428 + 4 s_0748 → 286 H+ + 143 ADP + 286 phosphate + 143 GDP + 8 tRNA(Val), cytoplasmic + 8 tRNA(Ile), cytoplasmic + 6 tRNA(Leu), cytoplasmic + 2 tRNA(Met), cytoplasmic + tRNA(Cys), cytoplasmic + tRNA(His), cytoplasmic + 3 tRNA(Tyr), cytoplasmic + 6 tRNA(Ala), cytoplasmic + 2 tRNA(Asn), cytoplasmic + 5 tRNA(Gln), cytoplasmic + 5 tRNA(Gly), cytoplasmic + 10 tRNA(Lys), cytoplasmic + 4 tRNA(Phe), cytoplasmic + 3 tRNA(Pro), cytoplasmic + tRNA(Thr), cytoplasmic + tRNA(Asp), cytoplasmic + KLMA 60198 peptide + s_1583 + 4 s_1591  (cytoplasm)

15485. r_KLMA_60206_peptide_translation
   293 ATP + 586 H2O + 293 GTP + 10 Val-tRNA(Val) + 7 Ile-tRNA(Ile) + 13 Leu-tRNA(Leu) + 2 Trp-tRNA(Trp) + 3 Met-tRNA(Met) + 2 Cys-tRNA(Cys) + 4 His-tRNA(His) + 7 Tyr-tRNA(Tyr) + 8 Ala-tRNA(Ala) + 7 Asn-tRNA(Asn) + 3 Gln-tRNA(Gln) + 9 Gly-tRNA(Gly) + 11 Lys-tRNA(Lys) + 8 Phe-tRNA(Phe) + 8 Pro-tRNA(Pro) + 10 Ser-tRNA(Ser) + 12 Thr-tRNA(Thr) + 8 Asp-tRNA(Asp) + 6 s_0428 + 8 s_0748 → 586 H+ + 293 ADP + 586 phosphate + 293 GDP + 10 tRNA(Val), cytoplasmic + 7 tRNA(Ile), cytoplasmic + 13 tRNA(Leu), cytoplasmic + 2 tRNA(Trp), cytoplasmic + 3 tRNA(Met), cytoplasmic + 2 tRNA(Cys), cytoplasmic + 4 tRNA(His), cytoplasmic + 7 tRNA(Tyr), cytoplasmic + 8 tRNA(Ala), cytoplasmic + 7 tRNA(Asn), cytoplasmic + 3 tRNA(Gln), cytoplasmic + 9 tRNA(Gly), cytoplasmic + 11 tRNA(Lys), cytoplasmic + 8 tRNA(Phe), cytoplasmic + 8 tRNA(Pro), cytoplasmic + 10 tRNA(Ser), cytoplasmic + 12 tRNA(Thr), cytoplasmic + 8 tRNA(Asp), cytoplasmic + KLMA 60206 peptide + 6 s_1583 + 8 s_1591  (cytoplasm)

15486. r_KLMA_60219_peptide_translation
   1005 ATP + 2010 H2O + 1005 GTP + 47 Val-tRNA(Val) + 37 Ile-tRNA(Ile) + 38 Leu-tRNA(Leu) + 2 Trp-tRNA(Trp) + 14 Met-tRNA(Met) + 6 Cys-tRNA(Cys) + 6 His-tRNA(His) + 15 Tyr-tRNA(Tyr) + 40 Ala-tRNA(Ala) + 28 Asn-tRNA(Asn) + 11 Gln-tRNA(Gln) + 35 Gly-tRNA(Gly) + 35 Lys-tRNA(Lys) + 14 Phe-tRNA(Phe) + 25 Pro-tRNA(Pro) + 23 Ser-tRNA(Ser) + 42 Thr-tRNA(Thr) + 33 Asp-tRNA(Asp) + 23 s_0428 + 28 s_0748 → 2010 H+ + 1005 ADP + 2010 phosphate + 1005 GDP + 47 tRNA(Val), cytoplasmic + 37 tRNA(Ile), cytoplasmic + 38 tRNA(Leu), cytoplasmic + 2 tRNA(Trp), cytoplasmic + 14 tRNA(Met), cytoplasmic + 6 tRNA(Cys), cytoplasmic + 6 tRNA(His), cytoplasmic + 15 tRNA(Tyr), cytoplasmic + 40 tRNA(Ala), cytoplasmic + 28 tRNA(Asn), cytoplasmic + 11 tRNA(Gln), cytoplasmic + 35 tRNA(Gly), cytoplasmic + 35 tRNA(Lys), cytoplasmic + 14 tRNA(Phe), cytoplasmic + 25 tRNA(Pro), cytoplasmic + 23 tRNA(Ser), cytoplasmic + 42 tRNA(Thr), cytoplasmic + 33 tRNA(Asp), cytoplasmic + KLMA 60219 peptide + 23 s_1583 + 28 s_1591  (cytoplasm)

15487. r_KLMA_60221_peptide_translation
   1149 ATP + 2298 H2O + 1149 GTP + 49 Val-tRNA(Val) + 47 Ile-tRNA(Ile) + 54 Leu-tRNA(Leu) + 15 Trp-tRNA(Trp) + 7 Met-tRNA(Met) + 15 Cys-tRNA(Cys) + 10 His-tRNA(His) + 27 Tyr-tRNA(Tyr) + 48 Ala-tRNA(Ala) + 24 Asn-tRNA(Asn) + 12 Gln-tRNA(Gln) + 50 Gly-tRNA(Gly) + 22 Lys-tRNA(Lys) + 34 Phe-tRNA(Phe) + 22 Pro-tRNA(Pro) + 46 Ser-tRNA(Ser) + 32 Thr-tRNA(Thr) + 18 Asp-tRNA(Asp) + 21 s_0428 + 21 s_0748 → 2298 H+ + 1149 ADP + 2298 phosphate + 1149 GDP + 49 tRNA(Val), cytoplasmic + 47 tRNA(Ile), cytoplasmic + 54 tRNA(Leu), cytoplasmic + 15 tRNA(Trp), cytoplasmic + 7 tRNA(Met), cytoplasmic + 15 tRNA(Cys), cytoplasmic + 10 tRNA(His), cytoplasmic + 27 tRNA(Tyr), cytoplasmic + 48 tRNA(Ala), cytoplasmic + 24 tRNA(Asn), cytoplasmic + 12 tRNA(Gln), cytoplasmic + 50 tRNA(Gly), cytoplasmic + 22 tRNA(Lys), cytoplasmic + 34 tRNA(Phe), cytoplasmic + 22 tRNA(Pro), cytoplasmic + 46 tRNA(Ser), cytoplasmic + 32 tRNA(Thr), cytoplasmic + 18 tRNA(Asp), cytoplasmic + KLMA 60221 peptide + 21 s_1583 + 21 s_1591  (cytoplasm)

15488. r_KLMA_60222_peptide_translation
   871 ATP + 1742 H2O + 871 GTP + 30 Val-tRNA(Val) + 22 Ile-tRNA(Ile) + 40 Leu-tRNA(Leu) + 2 Trp-tRNA(Trp) + 6 Met-tRNA(Met) + 13 Cys-tRNA(Cys) + 16 His-tRNA(His) + 23 Tyr-tRNA(Tyr) + 31 Ala-tRNA(Ala) + 19 Asn-tRNA(Asn) + 13 Gln-tRNA(Gln) + 22 Gly-tRNA(Gly) + 35 Lys-tRNA(Lys) + 30 Phe-tRNA(Phe) + 20 Pro-tRNA(Pro) + 21 Ser-tRNA(Ser) + 29 Thr-tRNA(Thr) + 26 Asp-tRNA(Asp) + 10 s_0428 + 27 s_0748 → 1742 H+ + 871 ADP + 1742 phosphate + 871 GDP + 30 tRNA(Val), cytoplasmic + 22 tRNA(Ile), cytoplasmic + 40 tRNA(Leu), cytoplasmic + 2 tRNA(Trp), cytoplasmic + 6 tRNA(Met), cytoplasmic + 13 tRNA(Cys), cytoplasmic + 16 tRNA(His), cytoplasmic + 23 tRNA(Tyr), cytoplasmic + 31 tRNA(Ala), cytoplasmic + 19 tRNA(Asn), cytoplasmic + 13 tRNA(Gln), cytoplasmic + 22 tRNA(Gly), cytoplasmic + 35 tRNA(Lys), cytoplasmic + 30 tRNA(Phe), cytoplasmic + 20 tRNA(Pro), cytoplasmic + 21 tRNA(Ser), cytoplasmic + 29 tRNA(Thr), cytoplasmic + 26 tRNA(Asp), cytoplasmic + KLMA 60222 peptide + 10 s_1583 + 27 s_1591  (cytoplasm)

15489. r_KLMA_60226_peptide_translation
   1221 ATP + 2442 H2O + 1221 GTP + 54 Val-tRNA(Val) + 34 Ile-tRNA(Ile) + 44 Leu-tRNA(Leu) + 7 Trp-tRNA(Trp) + 10 Met-tRNA(Met) + 8 Cys-tRNA(Cys) + 11 His-tRNA(His) + 18 Tyr-tRNA(Tyr) + 54 Ala-tRNA(Ala) + 28 Asn-tRNA(Asn) + 25 Gln-tRNA(Gln) + 38 Gly-tRNA(Gly) + 34 Lys-tRNA(Lys) + 23 Phe-tRNA(Phe) + 28 Pro-tRNA(Pro) + 50 Ser-tRNA(Ser) + 31 Thr-tRNA(Thr) + 36 Asp-tRNA(Asp) + 33 s_0428 + 44 s_0748 → 2442 H+ + 1221 ADP + 2442 phosphate + 1221 GDP + 54 tRNA(Val), cytoplasmic + 34 tRNA(Ile), cytoplasmic + 44 tRNA(Leu), cytoplasmic + 7 tRNA(Trp), cytoplasmic + 10 tRNA(Met), cytoplasmic + 8 tRNA(Cys), cytoplasmic + 11 tRNA(His), cytoplasmic + 18 tRNA(Tyr), cytoplasmic + 54 tRNA(Ala), cytoplasmic + 28 tRNA(Asn), cytoplasmic + 25 tRNA(Gln), cytoplasmic + 38 tRNA(Gly), cytoplasmic + 34 tRNA(Lys), cytoplasmic + 23 tRNA(Phe), cytoplasmic + 28 tRNA(Pro), cytoplasmic + 50 tRNA(Ser), cytoplasmic + 31 tRNA(Thr), cytoplasmic + 36 tRNA(Asp), cytoplasmic + KLMA 60226 peptide + 33 s_1583 + 44 s_1591  (cytoplasm)

15490. r_KLMA_60227_peptide_translation
   2213 ATP + 4426 H2O + 2213 GTP + 55 Val-tRNA(Val) + 64 Ile-tRNA(Ile) + 94 Leu-tRNA(Leu) + 11 Trp-tRNA(Trp) + 25 Met-tRNA(Met) + 9 Cys-tRNA(Cys) + 29 His-tRNA(His) + 36 Tyr-tRNA(Tyr) + 68 Ala-tRNA(Ala) + 58 Asn-tRNA(Asn) + 38 Gln-tRNA(Gln) + 58 Gly-tRNA(Gly) + 83 Lys-tRNA(Lys) + 52 Phe-tRNA(Phe) + 64 Pro-tRNA(Pro) + 117 Ser-tRNA(Ser) + 65 Thr-tRNA(Thr) + 63 Asp-tRNA(Asp) + 50 s_0428 + 67 s_0748 → 4426 H+ + 2213 ADP + 4426 phosphate + 2213 GDP + 55 tRNA(Val), cytoplasmic + 64 tRNA(Ile), cytoplasmic + 94 tRNA(Leu), cytoplasmic + 11 tRNA(Trp), cytoplasmic + 25 tRNA(Met), cytoplasmic + 9 tRNA(Cys), cytoplasmic + 29 tRNA(His), cytoplasmic + 36 tRNA(Tyr), cytoplasmic + 68 tRNA(Ala), cytoplasmic + 58 tRNA(Asn), cytoplasmic + 38 tRNA(Gln), cytoplasmic + 58 tRNA(Gly), cytoplasmic + 83 tRNA(Lys), cytoplasmic + 52 tRNA(Phe), cytoplasmic + 64 tRNA(Pro), cytoplasmic + 117 tRNA(Ser), cytoplasmic + 65 tRNA(Thr), cytoplasmic + 63 tRNA(Asp), cytoplasmic + KLMA 60227 peptide + 50 s_1583 + 67 s_1591  (cytoplasm)

15491. r_KLMA_60243_peptide_translation
   1113 ATP + 2226 H2O + 1113 GTP + 36 Val-tRNA(Val) + 39 Ile-tRNA(Ile) + 54 Leu-tRNA(Leu) + 9 Trp-tRNA(Trp) + 15 Met-tRNA(Met) + 5 Cys-tRNA(Cys) + 15 His-tRNA(His) + 16 Tyr-tRNA(Tyr) + 43 Ala-tRNA(Ala) + 29 Asn-tRNA(Asn) + 20 Gln-tRNA(Gln) + 29 Gly-tRNA(Gly) + 38 Lys-tRNA(Lys) + 22 Phe-tRNA(Phe) + 30 Pro-tRNA(Pro) + 19 Ser-tRNA(Ser) + 42 Thr-tRNA(Thr) + 31 Asp-tRNA(Asp) + 24 s_0428 + 40 s_0748 → 2226 H+ + 1113 ADP + 2226 phosphate + 1113 GDP + 36 tRNA(Val), cytoplasmic + 39 tRNA(Ile), cytoplasmic + 54 tRNA(Leu), cytoplasmic + 9 tRNA(Trp), cytoplasmic + 15 tRNA(Met), cytoplasmic + 5 tRNA(Cys), cytoplasmic + 15 tRNA(His), cytoplasmic + 16 tRNA(Tyr), cytoplasmic + 43 tRNA(Ala), cytoplasmic + 29 tRNA(Asn), cytoplasmic + 20 tRNA(Gln), cytoplasmic + 29 tRNA(Gly), cytoplasmic + 38 tRNA(Lys), cytoplasmic + 22 tRNA(Phe), cytoplasmic + 30 tRNA(Pro), cytoplasmic + 19 tRNA(Ser), cytoplasmic + 42 tRNA(Thr), cytoplasmic + 31 tRNA(Asp), cytoplasmic + KLMA 60243 peptide + 24 s_1583 + 40 s_1591  (cytoplasm)

15492. r_KLMA_60252_peptide_translation
   1977 ATP + 3954 H2O + 1977 GTP + 52 Val-tRNA(Val) + 51 Ile-tRNA(Ile) + 76 Leu-tRNA(Leu) + 4 Trp-tRNA(Trp) + 10 Met-tRNA(Met) + 7 Cys-tRNA(Cys) + 24 His-tRNA(His) + 49 Tyr-tRNA(Tyr) + 62 Ala-tRNA(Ala) + 47 Asn-tRNA(Asn) + 38 Gln-tRNA(Gln) + 46 Gly-tRNA(Gly) + 91 Lys-tRNA(Lys) + 38 Phe-tRNA(Phe) + 54 Pro-tRNA(Pro) + 71 Ser-tRNA(Ser) + 66 Thr-tRNA(Thr) + 46 Asp-tRNA(Asp) + 69 s_0428 + 87 s_0748 → 3954 H+ + 1977 ADP + 3954 phosphate + 1977 GDP + 52 tRNA(Val), cytoplasmic + 51 tRNA(Ile), cytoplasmic + 76 tRNA(Leu), cytoplasmic + 4 tRNA(Trp), cytoplasmic + 10 tRNA(Met), cytoplasmic + 7 tRNA(Cys), cytoplasmic + 24 tRNA(His), cytoplasmic + 49 tRNA(Tyr), cytoplasmic + 62 tRNA(Ala), cytoplasmic + 47 tRNA(Asn), cytoplasmic + 38 tRNA(Gln), cytoplasmic + 46 tRNA(Gly), cytoplasmic + 91 tRNA(Lys), cytoplasmic + 38 tRNA(Phe), cytoplasmic + 54 tRNA(Pro), cytoplasmic + 71 tRNA(Ser), cytoplasmic + 66 tRNA(Thr), cytoplasmic + 46 tRNA(Asp), cytoplasmic + KLMA 60252 peptide + 69 s_1583 + 87 s_1591  (cytoplasm)

15493. r_KLMA_60256_peptide_translation
   1311 ATP + 2622 H2O + 1311 GTP + 55 Val-tRNA(Val) + 36 Ile-tRNA(Ile) + 72 Leu-tRNA(Leu) + 10 Trp-tRNA(Trp) + 20 Met-tRNA(Met) + 13 Cys-tRNA(Cys) + 7 His-tRNA(His) + 22 Tyr-tRNA(Tyr) + 44 Ala-tRNA(Ala) + 31 Asn-tRNA(Asn) + 21 Gln-tRNA(Gln) + 49 Gly-tRNA(Gly) + 30 Lys-tRNA(Lys) + 37 Phe-tRNA(Phe) + 24 Pro-tRNA(Pro) + 54 Ser-tRNA(Ser) + 50 Thr-tRNA(Thr) + 28 Asp-tRNA(Asp) + 26 s_0428 + 26 s_0748 → 2622 H+ + 1311 ADP + 2622 phosphate + 1311 GDP + 55 tRNA(Val), cytoplasmic + 36 tRNA(Ile), cytoplasmic + 72 tRNA(Leu), cytoplasmic + 10 tRNA(Trp), cytoplasmic + 20 tRNA(Met), cytoplasmic + 13 tRNA(Cys), cytoplasmic + 7 tRNA(His), cytoplasmic + 22 tRNA(Tyr), cytoplasmic + 44 tRNA(Ala), cytoplasmic + 31 tRNA(Asn), cytoplasmic + 21 tRNA(Gln), cytoplasmic + 49 tRNA(Gly), cytoplasmic + 30 tRNA(Lys), cytoplasmic + 37 tRNA(Phe), cytoplasmic + 24 tRNA(Pro), cytoplasmic + 54 tRNA(Ser), cytoplasmic + 50 tRNA(Thr), cytoplasmic + 28 tRNA(Asp), cytoplasmic + KLMA 60256 peptide + 26 s_1583 + 26 s_1591  (cytoplasm)

15494. r_KLMA_60260_peptide_translation
   871 ATP + 1742 H2O + 871 GTP + 20 Val-tRNA(Val) + 32 Ile-tRNA(Ile) + 47 Leu-tRNA(Leu) + 6 Trp-tRNA(Trp) + 12 Met-tRNA(Met) + 8 Cys-tRNA(Cys) + 11 His-tRNA(His) + 18 Tyr-tRNA(Tyr) + 11 Ala-tRNA(Ala) + 23 Asn-tRNA(Asn) + 18 Gln-tRNA(Gln) + 20 Gly-tRNA(Gly) + 33 Lys-tRNA(Lys) + 23 Phe-tRNA(Phe) + 15 Pro-tRNA(Pro) + 49 Ser-tRNA(Ser) + 22 Thr-tRNA(Thr) + 23 Asp-tRNA(Asp) + 22 s_0428 + 22 s_0748 → 1742 H+ + 871 ADP + 1742 phosphate + 871 GDP + 20 tRNA(Val), cytoplasmic + 32 tRNA(Ile), cytoplasmic + 47 tRNA(Leu), cytoplasmic + 6 tRNA(Trp), cytoplasmic + 12 tRNA(Met), cytoplasmic + 8 tRNA(Cys), cytoplasmic + 11 tRNA(His), cytoplasmic + 18 tRNA(Tyr), cytoplasmic + 11 tRNA(Ala), cytoplasmic + 23 tRNA(Asn), cytoplasmic + 18 tRNA(Gln), cytoplasmic + 20 tRNA(Gly), cytoplasmic + 33 tRNA(Lys), cytoplasmic + 23 tRNA(Phe), cytoplasmic + 15 tRNA(Pro), cytoplasmic + 49 tRNA(Ser), cytoplasmic + 22 tRNA(Thr), cytoplasmic + 23 tRNA(Asp), cytoplasmic + KLMA 60260 peptide + 22 s_1583 + 22 s_1591  (cytoplasm)

15495. r_KLMA_60261_peptide_translation
   479 ATP + 958 H2O + 479 GTP + 14 Val-tRNA(Val) + 20 Ile-tRNA(Ile) + 22 Leu-tRNA(Leu) + 3 Trp-tRNA(Trp) + 4 Met-tRNA(Met) + 3 Cys-tRNA(Cys) + 6 His-tRNA(His) + 9 Tyr-tRNA(Tyr) + 17 Ala-tRNA(Ala) + 10 Asn-tRNA(Asn) + Gln-tRNA(Gln) + 10 Gly-tRNA(Gly) + 17 Lys-tRNA(Lys) + 13 Phe-tRNA(Phe) + 7 Pro-tRNA(Pro) + 14 Ser-tRNA(Ser) + 13 Thr-tRNA(Thr) + 24 Asp-tRNA(Asp) + 12 s_0428 + 20 s_0748 → 958 H+ + 479 ADP + 958 phosphate + 479 GDP + 14 tRNA(Val), cytoplasmic + 20 tRNA(Ile), cytoplasmic + 22 tRNA(Leu), cytoplasmic + 3 tRNA(Trp), cytoplasmic + 4 tRNA(Met), cytoplasmic + 3 tRNA(Cys), cytoplasmic + 6 tRNA(His), cytoplasmic + 9 tRNA(Tyr), cytoplasmic + 17 tRNA(Ala), cytoplasmic + 10 tRNA(Asn), cytoplasmic + tRNA(Gln), cytoplasmic + 10 tRNA(Gly), cytoplasmic + 17 tRNA(Lys), cytoplasmic + 13 tRNA(Phe), cytoplasmic + 7 tRNA(Pro), cytoplasmic + 14 tRNA(Ser), cytoplasmic + 13 tRNA(Thr), cytoplasmic + 24 tRNA(Asp), cytoplasmic + KLMA 60261 peptide + 12 s_1583 + 20 s_1591  (cytoplasm)

15496. r_KLMA_60263_peptide_translation
   785 ATP + 1570 H2O + 785 GTP + 33 Val-tRNA(Val) + 29 Ile-tRNA(Ile) + 44 Leu-tRNA(Leu) + 6 Trp-tRNA(Trp) + 13 Met-tRNA(Met) + 5 Cys-tRNA(Cys) + 13 His-tRNA(His) + 17 Tyr-tRNA(Tyr) + 15 Ala-tRNA(Ala) + 16 Asn-tRNA(Asn) + 12 Gln-tRNA(Gln) + 25 Gly-tRNA(Gly) + 15 Lys-tRNA(Lys) + 43 Phe-tRNA(Phe) + 16 Pro-tRNA(Pro) + 30 Ser-tRNA(Ser) + 20 Thr-tRNA(Thr) + 10 Asp-tRNA(Asp) + 9 s_0428 + 21 s_0748 → 1570 H+ + 785 ADP + 1570 phosphate + 785 GDP + 33 tRNA(Val), cytoplasmic + 29 tRNA(Ile), cytoplasmic + 44 tRNA(Leu), cytoplasmic + 6 tRNA(Trp), cytoplasmic + 13 tRNA(Met), cytoplasmic + 5 tRNA(Cys), cytoplasmic + 13 tRNA(His), cytoplasmic + 17 tRNA(Tyr), cytoplasmic + 15 tRNA(Ala), cytoplasmic + 16 tRNA(Asn), cytoplasmic + 12 tRNA(Gln), cytoplasmic + 25 tRNA(Gly), cytoplasmic + 15 tRNA(Lys), cytoplasmic + 43 tRNA(Phe), cytoplasmic + 16 tRNA(Pro), cytoplasmic + 30 tRNA(Ser), cytoplasmic + 20 tRNA(Thr), cytoplasmic + 10 tRNA(Asp), cytoplasmic + KLMA 60263 peptide + 9 s_1583 + 21 s_1591  (cytoplasm)

15497. r_KLMA_60271_peptide_translation
   763 ATP + 1526 H2O + 763 GTP + 32 Val-tRNA(Val) + 24 Ile-tRNA(Ile) + 32 Leu-tRNA(Leu) + 6 Trp-tRNA(Trp) + 7 Met-tRNA(Met) + 3 Cys-tRNA(Cys) + 3 His-tRNA(His) + 11 Tyr-tRNA(Tyr) + 23 Ala-tRNA(Ala) + 24 Asn-tRNA(Asn) + 12 Gln-tRNA(Gln) + 27 Gly-tRNA(Gly) + 34 Lys-tRNA(Lys) + 10 Phe-tRNA(Phe) + 17 Pro-tRNA(Pro) + 36 Ser-tRNA(Ser) + 23 Thr-tRNA(Thr) + 21 Asp-tRNA(Asp) + 14 s_0428 + 22 s_0748 → 1526 H+ + 763 ADP + 1526 phosphate + 763 GDP + 32 tRNA(Val), cytoplasmic + 24 tRNA(Ile), cytoplasmic + 32 tRNA(Leu), cytoplasmic + 6 tRNA(Trp), cytoplasmic + 7 tRNA(Met), cytoplasmic + 3 tRNA(Cys), cytoplasmic + 3 tRNA(His), cytoplasmic + 11 tRNA(Tyr), cytoplasmic + 23 tRNA(Ala), cytoplasmic + 24 tRNA(Asn), cytoplasmic + 12 tRNA(Gln), cytoplasmic + 27 tRNA(Gly), cytoplasmic + 34 tRNA(Lys), cytoplasmic + 10 tRNA(Phe), cytoplasmic + 17 tRNA(Pro), cytoplasmic + 36 tRNA(Ser), cytoplasmic + 23 tRNA(Thr), cytoplasmic + 21 tRNA(Asp), cytoplasmic + KLMA 60271 peptide + 14 s_1583 + 22 s_1591  (cytoplasm)

15498. r_KLMA_60275_peptide_translation
   897 ATP + 1794 H2O + 897 GTP + 31 Val-tRNA(Val) + 36 Ile-tRNA(Ile) + 50 Leu-tRNA(Leu) + 5 Trp-tRNA(Trp) + 10 Met-tRNA(Met) + 11 Cys-tRNA(Cys) + 11 His-tRNA(His) + 19 Tyr-tRNA(Tyr) + 26 Ala-tRNA(Ala) + 20 Asn-tRNA(Asn) + 11 Gln-tRNA(Gln) + 25 Gly-tRNA(Gly) + 31 Lys-tRNA(Lys) + 39 Phe-tRNA(Phe) + 16 Pro-tRNA(Pro) + 27 Ser-tRNA(Ser) + 32 Thr-tRNA(Thr) + 16 Asp-tRNA(Asp) + 14 s_0428 + 18 s_0748 → 1794 H+ + 897 ADP + 1794 phosphate + 897 GDP + 31 tRNA(Val), cytoplasmic + 36 tRNA(Ile), cytoplasmic + 50 tRNA(Leu), cytoplasmic + 5 tRNA(Trp), cytoplasmic + 10 tRNA(Met), cytoplasmic + 11 tRNA(Cys), cytoplasmic + 11 tRNA(His), cytoplasmic + 19 tRNA(Tyr), cytoplasmic + 26 tRNA(Ala), cytoplasmic + 20 tRNA(Asn), cytoplasmic + 11 tRNA(Gln), cytoplasmic + 25 tRNA(Gly), cytoplasmic + 31 tRNA(Lys), cytoplasmic + 39 tRNA(Phe), cytoplasmic + 16 tRNA(Pro), cytoplasmic + 27 tRNA(Ser), cytoplasmic + 32 tRNA(Thr), cytoplasmic + 16 tRNA(Asp), cytoplasmic + KLMA 60275 peptide + 14 s_1583 + 18 s_1591  (cytoplasm)

15499. r_KLMA_60279_peptide_translation
   729 ATP + 1458 H2O + 729 GTP + 33 Val-tRNA(Val) + 27 Ile-tRNA(Ile) + 27 Leu-tRNA(Leu) + 3 Trp-tRNA(Trp) + 4 Met-tRNA(Met) + 5 Cys-tRNA(Cys) + 7 His-tRNA(His) + 8 Tyr-tRNA(Tyr) + 26 Ala-tRNA(Ala) + 23 Asn-tRNA(Asn) + 12 Gln-tRNA(Gln) + 31 Gly-tRNA(Gly) + 22 Lys-tRNA(Lys) + 13 Phe-tRNA(Phe) + 11 Pro-tRNA(Pro) + 29 Ser-tRNA(Ser) + 23 Thr-tRNA(Thr) + 26 Asp-tRNA(Asp) + 12 s_0428 + 22 s_0748 → 1458 H+ + 729 ADP + 1458 phosphate + 729 GDP + 33 tRNA(Val), cytoplasmic + 27 tRNA(Ile), cytoplasmic + 27 tRNA(Leu), cytoplasmic + 3 tRNA(Trp), cytoplasmic + 4 tRNA(Met), cytoplasmic + 5 tRNA(Cys), cytoplasmic + 7 tRNA(His), cytoplasmic + 8 tRNA(Tyr), cytoplasmic + 26 tRNA(Ala), cytoplasmic + 23 tRNA(Asn), cytoplasmic + 12 tRNA(Gln), cytoplasmic + 31 tRNA(Gly), cytoplasmic + 22 tRNA(Lys), cytoplasmic + 13 tRNA(Phe), cytoplasmic + 11 tRNA(Pro), cytoplasmic + 29 tRNA(Ser), cytoplasmic + 23 tRNA(Thr), cytoplasmic + 26 tRNA(Asp), cytoplasmic + KLMA 60279 peptide + 12 s_1583 + 22 s_1591  (cytoplasm)

15500. r_KLMA_60281_peptide_translation
   773 ATP + 1546 H2O + 773 GTP + 23 Val-tRNA(Val) + 34 Ile-tRNA(Ile) + 37 Leu-tRNA(Leu) + 5 Trp-tRNA(Trp) + 7 Met-tRNA(Met) + 11 Cys-tRNA(Cys) + 9 His-tRNA(His) + 14 Tyr-tRNA(Tyr) + 19 Ala-tRNA(Ala) + 19 Asn-tRNA(Asn) + 11 Gln-tRNA(Gln) + 19 Gly-tRNA(Gly) + 21 Lys-tRNA(Lys) + 23 Phe-tRNA(Phe) + 17 Pro-tRNA(Pro) + 32 Ser-tRNA(Ser) + 20 Thr-tRNA(Thr) + 22 Asp-tRNA(Asp) + 15 s_0428 + 28 s_0748 → 1546 H+ + 773 ADP + 1546 phosphate + 773 GDP + 23 tRNA(Val), cytoplasmic + 34 tRNA(Ile), cytoplasmic + 37 tRNA(Leu), cytoplasmic + 5 tRNA(Trp), cytoplasmic + 7 tRNA(Met), cytoplasmic + 11 tRNA(Cys), cytoplasmic + 9 tRNA(His), cytoplasmic + 14 tRNA(Tyr), cytoplasmic + 19 tRNA(Ala), cytoplasmic + 19 tRNA(Asn), cytoplasmic + 11 tRNA(Gln), cytoplasmic + 19 tRNA(Gly), cytoplasmic + 21 tRNA(Lys), cytoplasmic + 23 tRNA(Phe), cytoplasmic + 17 tRNA(Pro), cytoplasmic + 32 tRNA(Ser), cytoplasmic + 20 tRNA(Thr), cytoplasmic + 22 tRNA(Asp), cytoplasmic + KLMA 60281 peptide + 15 s_1583 + 28 s_1591  (cytoplasm)

15501. r_KLMA_60282_peptide_translation
   1191 ATP + 2382 H2O + 1191 GTP + 35 Val-tRNA(Val) + 44 Ile-tRNA(Ile) + 45 Leu-tRNA(Leu) + 6 Trp-tRNA(Trp) + 13 Met-tRNA(Met) + 11 Cys-tRNA(Cys) + 16 His-tRNA(His) + 24 Tyr-tRNA(Tyr) + 30 Ala-tRNA(Ala) + 31 Asn-tRNA(Asn) + 16 Gln-tRNA(Gln) + 36 Gly-tRNA(Gly) + 51 Lys-tRNA(Lys) + 15 Phe-tRNA(Phe) + 36 Pro-tRNA(Pro) + 34 Ser-tRNA(Ser) + 33 Thr-tRNA(Thr) + 42 Asp-tRNA(Asp) + 33 s_0428 + 44 s_0748 → 2382 H+ + 1191 ADP + 2382 phosphate + 1191 GDP + 35 tRNA(Val), cytoplasmic + 44 tRNA(Ile), cytoplasmic + 45 tRNA(Leu), cytoplasmic + 6 tRNA(Trp), cytoplasmic + 13 tRNA(Met), cytoplasmic + 11 tRNA(Cys), cytoplasmic + 16 tRNA(His), cytoplasmic + 24 tRNA(Tyr), cytoplasmic + 30 tRNA(Ala), cytoplasmic + 31 tRNA(Asn), cytoplasmic + 16 tRNA(Gln), cytoplasmic + 36 tRNA(Gly), cytoplasmic + 51 tRNA(Lys), cytoplasmic + 15 tRNA(Phe), cytoplasmic + 36 tRNA(Pro), cytoplasmic + 34 tRNA(Ser), cytoplasmic + 33 tRNA(Thr), cytoplasmic + 42 tRNA(Asp), cytoplasmic + KLMA 60282 peptide + 33 s_1583 + 44 s_1591  (cytoplasm)

15502. r_KLMA_60284_peptide_translation
   2133 ATP + 4266 H2O + 2133 GTP + 54 Val-tRNA(Val) + 65 Ile-tRNA(Ile) + 109 Leu-tRNA(Leu) + 16 Trp-tRNA(Trp) + 17 Met-tRNA(Met) + 6 Cys-tRNA(Cys) + 18 His-tRNA(His) + 44 Tyr-tRNA(Tyr) + 47 Ala-tRNA(Ala) + 50 Asn-tRNA(Asn) + 58 Gln-tRNA(Gln) + 52 Gly-tRNA(Gly) + 108 Lys-tRNA(Lys) + 40 Phe-tRNA(Phe) + 31 Pro-tRNA(Pro) + 66 Ser-tRNA(Ser) + 53 Thr-tRNA(Thr) + 80 Asp-tRNA(Asp) + 59 s_0428 + 93 s_0748 → 4266 H+ + 2133 ADP + 4266 phosphate + 2133 GDP + 54 tRNA(Val), cytoplasmic + 65 tRNA(Ile), cytoplasmic + 109 tRNA(Leu), cytoplasmic + 16 tRNA(Trp), cytoplasmic + 17 tRNA(Met), cytoplasmic + 6 tRNA(Cys), cytoplasmic + 18 tRNA(His), cytoplasmic + 44 tRNA(Tyr), cytoplasmic + 47 tRNA(Ala), cytoplasmic + 50 tRNA(Asn), cytoplasmic + 58 tRNA(Gln), cytoplasmic + 52 tRNA(Gly), cytoplasmic + 108 tRNA(Lys), cytoplasmic + 40 tRNA(Phe), cytoplasmic + 31 tRNA(Pro), cytoplasmic + 66 tRNA(Ser), cytoplasmic + 53 tRNA(Thr), cytoplasmic + 80 tRNA(Asp), cytoplasmic + KLMA 60284 peptide + 59 s_1583 + 93 s_1591  (cytoplasm)

15503. r_KLMA_60286_peptide_translation
   821 ATP + 1642 H2O + 821 GTP + 31 Val-tRNA(Val) + 24 Ile-tRNA(Ile) + 28 Leu-tRNA(Leu) + 3 Trp-tRNA(Trp) + 7 Met-tRNA(Met) + 8 Cys-tRNA(Cys) + 8 His-tRNA(His) + 15 Tyr-tRNA(Tyr) + 31 Ala-tRNA(Ala) + 18 Asn-tRNA(Asn) + 15 Gln-tRNA(Gln) + 28 Gly-tRNA(Gly) + 21 Lys-tRNA(Lys) + 23 Phe-tRNA(Phe) + 27 Pro-tRNA(Pro) + 38 Ser-tRNA(Ser) + 28 Thr-tRNA(Thr) + 20 Asp-tRNA(Asp) + 15 s_0428 + 22 s_0748 → 1642 H+ + 821 ADP + 1642 phosphate + 821 GDP + 31 tRNA(Val), cytoplasmic + 24 tRNA(Ile), cytoplasmic + 28 tRNA(Leu), cytoplasmic + 3 tRNA(Trp), cytoplasmic + 7 tRNA(Met), cytoplasmic + 8 tRNA(Cys), cytoplasmic + 8 tRNA(His), cytoplasmic + 15 tRNA(Tyr), cytoplasmic + 31 tRNA(Ala), cytoplasmic + 18 tRNA(Asn), cytoplasmic + 15 tRNA(Gln), cytoplasmic + 28 tRNA(Gly), cytoplasmic + 21 tRNA(Lys), cytoplasmic + 23 tRNA(Phe), cytoplasmic + 27 tRNA(Pro), cytoplasmic + 38 tRNA(Ser), cytoplasmic + 28 tRNA(Thr), cytoplasmic + 20 tRNA(Asp), cytoplasmic + KLMA 60286 peptide + 15 s_1583 + 22 s_1591  (cytoplasm)

15504. r_KLMA_60294_peptide_translation
   365 ATP + 730 H2O + 365 GTP + 8 Val-tRNA(Val) + 17 Ile-tRNA(Ile) + 21 Leu-tRNA(Leu) + 4 Trp-tRNA(Trp) + 4 Met-tRNA(Met) + Cys-tRNA(Cys) + 4 His-tRNA(His) + 11 Tyr-tRNA(Tyr) + 14 Ala-tRNA(Ala) + 5 Asn-tRNA(Asn) + Gln-tRNA(Gln) + 12 Gly-tRNA(Gly) + 9 Lys-tRNA(Lys) + 8 Phe-tRNA(Phe) + 14 Pro-tRNA(Pro) + 16 Ser-tRNA(Ser) + 11 Thr-tRNA(Thr) + 7 Asp-tRNA(Asp) + 9 s_0428 + 6 s_0748 → 730 H+ + 365 ADP + 730 phosphate + 365 GDP + 8 tRNA(Val), cytoplasmic + 17 tRNA(Ile), cytoplasmic + 21 tRNA(Leu), cytoplasmic + 4 tRNA(Trp), cytoplasmic + 4 tRNA(Met), cytoplasmic + tRNA(Cys), cytoplasmic + 4 tRNA(His), cytoplasmic + 11 tRNA(Tyr), cytoplasmic + 14 tRNA(Ala), cytoplasmic + 5 tRNA(Asn), cytoplasmic + tRNA(Gln), cytoplasmic + 12 tRNA(Gly), cytoplasmic + 9 tRNA(Lys), cytoplasmic + 8 tRNA(Phe), cytoplasmic + 14 tRNA(Pro), cytoplasmic + 16 tRNA(Ser), cytoplasmic + 11 tRNA(Thr), cytoplasmic + 7 tRNA(Asp), cytoplasmic + KLMA 60294 peptide + 9 s_1583 + 6 s_1591  (cytoplasm)

15505. r_KLMA_60301_peptide_translation
   1001 ATP + 2002 H2O + 1001 GTP + 28 Val-tRNA(Val) + 30 Ile-tRNA(Ile) + 45 Leu-tRNA(Leu) + 6 Trp-tRNA(Trp) + 16 Met-tRNA(Met) + Cys-tRNA(Cys) + 12 His-tRNA(His) + 15 Tyr-tRNA(Tyr) + 24 Ala-tRNA(Ala) + 20 Asn-tRNA(Asn) + 22 Gln-tRNA(Gln) + 29 Gly-tRNA(Gly) + 49 Lys-tRNA(Lys) + 27 Phe-tRNA(Phe) + 19 Pro-tRNA(Pro) + 31 Ser-tRNA(Ser) + 30 Thr-tRNA(Thr) + 40 Asp-tRNA(Asp) + 18 s_0428 + 38 s_0748 → 2002 H+ + 1001 ADP + 2002 phosphate + 1001 GDP + 28 tRNA(Val), cytoplasmic + 30 tRNA(Ile), cytoplasmic + 45 tRNA(Leu), cytoplasmic + 6 tRNA(Trp), cytoplasmic + 16 tRNA(Met), cytoplasmic + tRNA(Cys), cytoplasmic + 12 tRNA(His), cytoplasmic + 15 tRNA(Tyr), cytoplasmic + 24 tRNA(Ala), cytoplasmic + 20 tRNA(Asn), cytoplasmic + 22 tRNA(Gln), cytoplasmic + 29 tRNA(Gly), cytoplasmic + 49 tRNA(Lys), cytoplasmic + 27 tRNA(Phe), cytoplasmic + 19 tRNA(Pro), cytoplasmic + 31 tRNA(Ser), cytoplasmic + 30 tRNA(Thr), cytoplasmic + 40 tRNA(Asp), cytoplasmic + KLMA 60301 peptide + 18 s_1583 + 38 s_1591  (cytoplasm)

15506. r_KLMA_60317_peptide_translation
   1007 ATP + 2014 H2O + 1007 GTP + 39 Val-tRNA(Val) + 34 Ile-tRNA(Ile) + 54 Leu-tRNA(Leu) + 3 Trp-tRNA(Trp) + 10 Met-tRNA(Met) + 5 Cys-tRNA(Cys) + 17 His-tRNA(His) + 10 Tyr-tRNA(Tyr) + 23 Ala-tRNA(Ala) + 36 Asn-tRNA(Asn) + 15 Gln-tRNA(Gln) + 32 Gly-tRNA(Gly) + 33 Lys-tRNA(Lys) + 21 Phe-tRNA(Phe) + 18 Pro-tRNA(Pro) + 41 Ser-tRNA(Ser) + 29 Thr-tRNA(Thr) + 31 Asp-tRNA(Asp) + 25 s_0428 + 27 s_0748 → 2014 H+ + 1007 ADP + 2014 phosphate + 1007 GDP + 39 tRNA(Val), cytoplasmic + 34 tRNA(Ile), cytoplasmic + 54 tRNA(Leu), cytoplasmic + 3 tRNA(Trp), cytoplasmic + 10 tRNA(Met), cytoplasmic + 5 tRNA(Cys), cytoplasmic + 17 tRNA(His), cytoplasmic + 10 tRNA(Tyr), cytoplasmic + 23 tRNA(Ala), cytoplasmic + 36 tRNA(Asn), cytoplasmic + 15 tRNA(Gln), cytoplasmic + 32 tRNA(Gly), cytoplasmic + 33 tRNA(Lys), cytoplasmic + 21 tRNA(Phe), cytoplasmic + 18 tRNA(Pro), cytoplasmic + 41 tRNA(Ser), cytoplasmic + 29 tRNA(Thr), cytoplasmic + 31 tRNA(Asp), cytoplasmic + KLMA 60317 peptide + 25 s_1583 + 27 s_1591  (cytoplasm)

15507. r_KLMA_60320_peptide_translation
   643 ATP + 1286 H2O + 643 GTP + 25 Val-tRNA(Val) + 30 Ile-tRNA(Ile) + 31 Leu-tRNA(Leu) + 9 Met-tRNA(Met) + 6 Cys-tRNA(Cys) + 7 His-tRNA(His) + 5 Tyr-tRNA(Tyr) + 33 Ala-tRNA(Ala) + 17 Asn-tRNA(Asn) + 5 Gln-tRNA(Gln) + 15 Gly-tRNA(Gly) + 22 Lys-tRNA(Lys) + 8 Phe-tRNA(Phe) + 11 Pro-tRNA(Pro) + 21 Ser-tRNA(Ser) + 15 Thr-tRNA(Thr) + 25 Asp-tRNA(Asp) + 20 s_0428 + 16 s_0748 → 1286 H+ + 643 ADP + 1286 phosphate + 643 GDP + 25 tRNA(Val), cytoplasmic + 30 tRNA(Ile), cytoplasmic + 31 tRNA(Leu), cytoplasmic + 9 tRNA(Met), cytoplasmic + 6 tRNA(Cys), cytoplasmic + 7 tRNA(His), cytoplasmic + 5 tRNA(Tyr), cytoplasmic + 33 tRNA(Ala), cytoplasmic + 17 tRNA(Asn), cytoplasmic + 5 tRNA(Gln), cytoplasmic + 15 tRNA(Gly), cytoplasmic + 22 tRNA(Lys), cytoplasmic + 8 tRNA(Phe), cytoplasmic + 11 tRNA(Pro), cytoplasmic + 21 tRNA(Ser), cytoplasmic + 15 tRNA(Thr), cytoplasmic + 25 tRNA(Asp), cytoplasmic + KLMA 60320 peptide + 20 s_1583 + 16 s_1591  (cytoplasm)

15508. r_KLMA_60323_peptide_translation
   1365 ATP + 2730 H2O + 1365 GTP + 57 Val-tRNA(Val) + 33 Ile-tRNA(Ile) + 57 Leu-tRNA(Leu) + 2 Trp-tRNA(Trp) + 21 Met-tRNA(Met) + 7 Cys-tRNA(Cys) + 19 His-tRNA(His) + 20 Tyr-tRNA(Tyr) + 40 Ala-tRNA(Ala) + 34 Asn-tRNA(Asn) + 19 Gln-tRNA(Gln) + 44 Gly-tRNA(Gly) + 28 Lys-tRNA(Lys) + 28 Phe-tRNA(Phe) + 40 Pro-tRNA(Pro) + 71 Ser-tRNA(Ser) + 46 Thr-tRNA(Thr) + 39 Asp-tRNA(Asp) + 40 s_0428 + 37 s_0748 → 2730 H+ + 1365 ADP + 2730 phosphate + 1365 GDP + 57 tRNA(Val), cytoplasmic + 33 tRNA(Ile), cytoplasmic + 57 tRNA(Leu), cytoplasmic + 2 tRNA(Trp), cytoplasmic + 21 tRNA(Met), cytoplasmic + 7 tRNA(Cys), cytoplasmic + 19 tRNA(His), cytoplasmic + 20 tRNA(Tyr), cytoplasmic + 40 tRNA(Ala), cytoplasmic + 34 tRNA(Asn), cytoplasmic + 19 tRNA(Gln), cytoplasmic + 44 tRNA(Gly), cytoplasmic + 28 tRNA(Lys), cytoplasmic + 28 tRNA(Phe), cytoplasmic + 40 tRNA(Pro), cytoplasmic + 71 tRNA(Ser), cytoplasmic + 46 tRNA(Thr), cytoplasmic + 39 tRNA(Asp), cytoplasmic + KLMA 60323 peptide + 40 s_1583 + 37 s_1591  (cytoplasm)

15509. r_KLMA_60327_peptide_translation
   1357 ATP + 2714 H2O + 1357 GTP + 48 Val-tRNA(Val) + 36 Ile-tRNA(Ile) + 54 Leu-tRNA(Leu) + 6 Trp-tRNA(Trp) + 19 Met-tRNA(Met) + 11 Cys-tRNA(Cys) + 18 His-tRNA(His) + 43 Tyr-tRNA(Tyr) + 46 Ala-tRNA(Ala) + 34 Asn-tRNA(Asn) + 20 Gln-tRNA(Gln) + 38 Gly-tRNA(Gly) + 44 Lys-tRNA(Lys) + 27 Phe-tRNA(Phe) + 45 Pro-tRNA(Pro) + 30 Ser-tRNA(Ser) + 46 Thr-tRNA(Thr) + 48 Asp-tRNA(Asp) + 28 s_0428 + 37 s_0748 → 2714 H+ + 1357 ADP + 2714 phosphate + 1357 GDP + 48 tRNA(Val), cytoplasmic + 36 tRNA(Ile), cytoplasmic + 54 tRNA(Leu), cytoplasmic + 6 tRNA(Trp), cytoplasmic + 19 tRNA(Met), cytoplasmic + 11 tRNA(Cys), cytoplasmic + 18 tRNA(His), cytoplasmic + 43 tRNA(Tyr), cytoplasmic + 46 tRNA(Ala), cytoplasmic + 34 tRNA(Asn), cytoplasmic + 20 tRNA(Gln), cytoplasmic + 38 tRNA(Gly), cytoplasmic + 44 tRNA(Lys), cytoplasmic + 27 tRNA(Phe), cytoplasmic + 45 tRNA(Pro), cytoplasmic + 30 tRNA(Ser), cytoplasmic + 46 tRNA(Thr), cytoplasmic + 48 tRNA(Asp), cytoplasmic + KLMA 60327 peptide + 28 s_1583 + 37 s_1591  (cytoplasm)

15510. r_KLMA_60335_peptide_translation
   1287 ATP + 2574 H2O + 1287 GTP + 50 Val-tRNA(Val) + 36 Ile-tRNA(Ile) + 63 Leu-tRNA(Leu) + 4 Trp-tRNA(Trp) + 16 Met-tRNA(Met) + 9 Cys-tRNA(Cys) + 14 His-tRNA(His) + 18 Tyr-tRNA(Tyr) + 45 Ala-tRNA(Ala) + 29 Asn-tRNA(Asn) + 21 Gln-tRNA(Gln) + 42 Gly-tRNA(Gly) + 42 Lys-tRNA(Lys) + 26 Phe-tRNA(Phe) + 39 Pro-tRNA(Pro) + 39 Ser-tRNA(Ser) + 33 Thr-tRNA(Thr) + 43 Asp-tRNA(Asp) + 34 s_0428 + 40 s_0748 → 2574 H+ + 1287 ADP + 2574 phosphate + 1287 GDP + 50 tRNA(Val), cytoplasmic + 36 tRNA(Ile), cytoplasmic + 63 tRNA(Leu), cytoplasmic + 4 tRNA(Trp), cytoplasmic + 16 tRNA(Met), cytoplasmic + 9 tRNA(Cys), cytoplasmic + 14 tRNA(His), cytoplasmic + 18 tRNA(Tyr), cytoplasmic + 45 tRNA(Ala), cytoplasmic + 29 tRNA(Asn), cytoplasmic + 21 tRNA(Gln), cytoplasmic + 42 tRNA(Gly), cytoplasmic + 42 tRNA(Lys), cytoplasmic + 26 tRNA(Phe), cytoplasmic + 39 tRNA(Pro), cytoplasmic + 39 tRNA(Ser), cytoplasmic + 33 tRNA(Thr), cytoplasmic + 43 tRNA(Asp), cytoplasmic + KLMA 60335 peptide + 34 s_1583 + 40 s_1591  (cytoplasm)